EMBL GEMs Sphingobium amiense NBRC 102518: Valine, leucine, and isoleucine metabolism
Organism: Sphingobium amiense NBRC 102518
20 reactions and 18 genes.
The model file names no subsystems; reactions are grouped by the subsystem or pathway that their identifiers have in BiGG, VMH, KEGG or MetaCyc, so a group may be only a fragment of its pathway.

1. 3-hydroxyisobutyryl-CoA hydrolase (3HBCOAHL), EC 3.1.2.4
   H2O + (S)-3-Hydroxyisobutyryl-CoA -> Coenzyme A + H+ + 3-Hydroxy-2-methylpropanoate  (cytosol)
   Genes: WP_066699706.1 or WP_083952401.1

2. 3-hydroxyisobutyrate dehydrogenase (HIBDkt), EC 1.1.1.35
   Nicotinamide adenine dinucleotide + 3-Hydroxy-2-methylpropanoate -> H+ + Nicotinamide adenine dinucleotide - reduced + (S)-Methylmalonate semialdehyde  (cytosol)
   Genes: WP_066699583.1 or WP_066700665.1

3. Acetolactate synthase (ACLS), EC 2.2.1.6
   H+ + 2 Pyruvate -> (S)-2-Acetolactate + CO2  (cytosol)
   Genes: WP_066697374.1 and WP_066697378.1

4. Ketol-acid reductoisomerase (2,3-dihydroxy-3-methylbutanoate) (KARA1), EC 1.1.1.86
   (R)-2,3-Dihydroxy-3-methylbutanoate + Nicotinamide adenine dinucleotide phosphate <-> (S)-2-Acetolactate + H+ + Nicotinamide adenine dinucleotide phosphate - reduced  (cytosol)
   Genes: WP_066697380.1

5. Acyl CoA dehydrogenase  isobutyryl CoA (ACOADH2), EC 1.3.99.2
   O2 + 2 Isobutyryl-CoA -> 2 H2O + 2 2-Methylprop-2-enoyl-CoA  (cytosol)
   Genes: WP_066696126.1

6. Dihydroxy-acid dehydratase (2,3-dihydroxy-3-methylbutanoate) (DHAD1), EC 4.2.1.9
   (R)-2,3-Dihydroxy-3-methylbutanoate -> 3-Methyl-2-oxobutanoate + H2O  (cytosol)
   Genes: WP_066700865.1 or WP_066701865.1

7. 2-isopropylmalate synthase (IPPS), EC 2.3.3.13
   3-Methyl-2-oxobutanoate + Acetyl-CoA + H2O -> 3-Carboxy-3-hydroxy-4-methylpentanoate + Coenzyme A + H+  (cytosol)
   Genes: WP_066697383.1

8. 2-isopropylmalate hydratase (IPPMIb), EC 4.2.1.33
   2-Isopropylmaleate + H2O <-> 3-Carboxy-3-hydroxy-4-methylpentanoate  (cytosol)
   Genes: WP_066700346.1 or (WP_066700344.1 and WP_066700346.1) or (WP_066700346.1 and WP_066701209.1)

9. Valine dehydrogenase (VALDHr), EC 1.4.1.23, 1.4.1.9
   H2O + Nicotinamide adenine dinucleotide + L-Valine <-> 3-Methyl-2-oxobutanoate + H+ + Nicotinamide adenine dinucleotide - reduced + Ammonium  (cytosol)
   Genes: WP_066700233.1

10. Valine transaminase (VALTA), EC 2.6.1.6
   2-Oxoglutarate + L-Valine <-> 3-Methyl-2-oxobutanoate + L-Glutamate  (cytosol)
   Genes: WP_066701024.1

11. Isoleucine transaminase (ILETA), EC 2.6.1.42
   2-Oxoglutarate + L-Isoleucine <-> (S)-3-Methyl-2-oxopentanoate + L-Glutamate  (cytosol)
   Genes: WP_066701024.1

12. Leucine transaminase (LEUTA), EC 2.6.1.67
   2-Oxoglutarate + L-Leucine <-> 4-Methyl-2-oxopentanoate + L-Glutamate  (cytosol)
   Genes: WP_066701024.1

13. L leucine dehydrogenase (LLEUDr), EC 1.4.1.9
   H2O + L-Leucine + Nicotinamide adenine dinucleotide <-> 4-Methyl-2-oxopentanoate + H+ + Nicotinamide adenine dinucleotide - reduced + Ammonium  (cytosol)
   Genes: WP_066700233.1

14. 3-isopropylmalate dehydrogenase (IPMD), EC 1.1.1.85
   3-Carboxy-2-hydroxy-4-methylpentanoate + Nicotinamide adenine dinucleotide -> 3-Carboxy-4-methyl-2-oxopentanoate + H+ + Nicotinamide adenine dinucleotide - reduced  (cytosol)
   Genes: WP_066699540.1

15. 2-Oxo-4-methyl-3-carboxypentanoate decarboxylation (OMCDC), EC 1.1.1.85
   3-Carboxy-4-methyl-2-oxopentanoate + H+ -> 4-Methyl-2-oxopentanoate + CO2  (cytosol)
   Genes: none (spontaneous)

16. 3-isopropylmalate dehydratase (IPPMIa), EC 4.2.1.33
   3-Carboxy-2-hydroxy-4-methylpentanoate <-> 2-Isopropylmaleate + H2O  (cytosol)
   Genes: WP_066700346.1 or (WP_066700344.1 and WP_066700346.1) or (WP_066700346.1 and WP_066701209.1)

17. L-threonine deaminase (THRD_L), EC 4.3.1.19
   L-Threonine -> 2-Oxobutanoate + Ammonium  (cytosol)
   Genes: WP_066699580.1

18. 2-aceto-2-hydroxybutanoate synthase (ACHBS), EC 2.2.1.6
   2-Oxobutanoate + H+ + Pyruvate -> (S)-2-Aceto-2-hydroxybutanoate + CO2  (cytosol)
   Genes: WP_066697374.1 and WP_066697378.1

19. Ketol-acid reductoisomerase (2-Acetolactate) (KARA2), EC 1.1.1.86
   (S)-2-Aceto-2-hydroxybutanoate + H+ + Nicotinamide adenine dinucleotide phosphate - reduced <-> (R)-2,3-Dihydroxy-3-methylpentanoate + Nicotinamide adenine dinucleotide phosphate  (cytosol)
   Genes: WP_066697380.1

20. Dihydroxy-acid dehydratase (2,3-dihydroxy-3-methylpentanoate) (DHAD2), EC 4.2.1.9
   (R)-2,3-Dihydroxy-3-methylpentanoate -> (S)-3-Methyl-2-oxopentanoate + H2O  (cytosol)
   Genes: WP_066700865.1 or WP_066701865.1